Lactobacillus casei LOCK919 (Tjmoutinho/Lactobacillus): Fatty acid biosynthesis
Organism: Lacticaseibacillus casei LOCK919
12 reactions and 5 genes.
The model file names no subsystems; reactions are grouped by the subsystem or pathway that their identifiers have in BiGG, VMH, KEGG or MetaCyc, so a group may be only a fragment of its pathway.

1. [Acyl-carrier-protein] acetyltransferase
   CoA + H+ + hexadecanoyl-acp ⇌ Palmitoyl-CoA + ACP  (cytosol)
   Genes: 1318635_._3_._peg_._2234

2. Malonyl-CoA:[acyl-carrier-protein] S-malonyltransferase, EC 2.3.1.39, 2.3.1.85, 2.3.1.86
   H+ + Malonyl-CoA + ACP ⇌ CoA + Malonyl-acyl-carrierprotein-  (cytosol)
   Genes: 1318635_._3_._peg_._2234

3. butyryl-[acyl-carrier protein]:malonyl-[acyl-carrier-protein] C-acyltransferase (decarboxylating), EC 2.3.1.179, 2.3.1.180, 2.3.1.41
   Butyryl-ACP + Malonyl-acyl-carrierprotein- → CO2 + 3-Oxohexanoyl-[acp] + ACP  (cytosol)
   Genes: 1318635_._3_._peg_._2232 and 1318635_._3_._peg_._2237

4. acetyl-CoA:[acyl-carrier-protein] S-acetyltransferase, EC 2.3.1.179, 2.3.1.180, 2.3.1.38
   Acetyl-CoA + ACP ⇌ CoA + Acetyl-ACP  (cytosol)
   Genes: 1318635_._3_._peg_._2232 and 1318635_._3_._peg_._2237

5. Acyl-[acyl-carrier-protein]:malonyl-[acyl-carrier-protein] C-acyltransferase (decarboxylating), EC 2.3.1.179, 2.3.1.180, 2.3.1.41
   Malonyl-acyl-carrierprotein- + Acetyl-ACP → CO2 + Acetoacetyl-ACP + ACP  (cytosol)
   Genes: 1318635_._3_._peg_._2232 and 1318635_._3_._peg_._2237

6. hexanoyl-[acyl-carrier protein]:malonyl-[acyl-carrier-protein] C-acyltransferase (decarboxylating), EC 2.3.1.179, 2.3.1.180, 2.3.1.41
   H+ + Hexanoyl-ACP + Malonyl-acyl-carrierprotein- → CO2 + 3-oxooctanoyl-acp + ACP  (cytosol)
   Genes: 1318635_._3_._peg_._2232 and 1318635_._3_._peg_._2237

7. Decanoyl-[acyl-carrier protein]:malonyl-[acyl-carrier-protein] C-acyltransferase (decarboxylating), EC 2.3.1.179, 2.3.1.180, 2.3.1.41
   Decanoyl-ACP + Malonyl-acyl-carrierprotein- → CO2 + 3-oxododecanoyl-acp + ACP  (cytosol)
   Genes: 1318635_._3_._peg_._2232 and 1318635_._3_._peg_._2237

8. dodecanoyl-[acyl-carrier-protein]:malonyl-[acyl-carrier-protein] C-acyltransferase (decarboxylating), EC 2.3.1.179, 2.3.1.180, 2.3.1.41
   Dodecanoyl-ACP + Malonyl-acyl-carrierprotein- → CO2 + 3-oxotetradecanoyl-acp + ACP  (cytosol)
   Genes: 1318635_._3_._peg_._2232 and 1318635_._3_._peg_._2237

9. Tetradecanoyl-[acyl-carrier protein]:malonyl-[acyl-carrier-protein] C-acyltransferase (decarboxylating), EC 2.3.1.179, 2.3.1.180, 2.3.1.41
   Myristoyl-ACP + Malonyl-acyl-carrierprotein- → CO2 + 3-oxohexadecanoyl-acp + ACP  (cytosol)
   Genes: 1318635_._3_._peg_._2232 and 1318635_._3_._peg_._2237

10. Octanoyl-[acyl-carrier protein]:malonyl-[acyl-carrier-protein] C-acyltransferase (decarboxylating), EC 2.3.1.179, 2.3.1.180, 2.3.1.41
   Octanoyl-ACP + Malonyl-acyl-carrierprotein- → CO2 + 3-oxodecanoyl-acp + ACP  (cytosol)
   Genes: 1318635_._3_._peg_._2232 and 1318635_._3_._peg_._2237

11. Palmitate:CoA ligase (AMP-forming), EC 6.2.1.3
   ATP + CoA + Palmitate → PPi + AMP + H+ + Palmitoyl-CoA  (cytosol)
   Genes: 1318635_._3_._peg_._2620

12. Acetyl-CoA:carbon-dioxide ligase (ADP-forming), EC 6.4.1.2
   ATP + Acetyl-CoA + H2CO3 ⇌ ADP + Phosphate + H+ + Malonyl-CoA  (cytosol)
   Genes: 1318635_._3_._peg_._1981